# Citrate cycle (TCA cycle) - Cobetia sp. cqz5-12
KEGG pathway cobc00020
Organism: Cobetia sp. cqz5-12 (Prokaryotes > Bacteria > other Gammaproteobacteria > Cobetia)
Derived from the reference map by orthology, which does not show that the pathway is active here.
Only part of this genome's gene assignments is listed here.
Class: Metabolism > Carbohydrate metabolism

Citrate cycle (TCA cycle, Krebs cycle) (module M00009, complete in this genome)
Step 1: Acetyl-CoA + Oxaloacetate <=> Citrate. Citrate + CoA <=> Acetyl-CoA + H2O + Oxaloacetate (R00351, EC 2.3.3.1, 2.3.3.5). Catalysed by citrate synthase: gltA (F8A90_02505); 2-methylcitrate synthase: prpC (F8A90_02810).
Step 2: Citrate <=> Isocitrate. Citrate <=> cis-Aconitate + H2O (R01325, EC 4.2.1.3). Catalysed by aconitate hydratase 2 / 2-methylisocitrate dehydratase: acnB (F8A90_12545); aconitate hydratase A / 2-methylisocitrate dehydratase: acnA (F8A90_15795). Then: Isocitrate <=> cis-Aconitate + H2O (R01900, EC 4.2.1.3). Catalysed by aconitate hydratase 2 / 2-methylisocitrate dehydratase: acnB; aconitate hydratase A / 2-methylisocitrate dehydratase: acnA. Alternatively: Citrate <=> Isocitrate (R01324, EC 4.2.1.3). Catalysed by aconitate hydratase 2 / 2-methylisocitrate dehydratase: acnB; aconitate hydratase A / 2-methylisocitrate dehydratase: acnA.
Step 3: Isocitrate => 2-Oxoglutarate. Isocitrate + NADP+ <=> Oxalosuccinate + NADPH + H+ (R01899, EC 1.1.1.42). Catalysed by isocitrate dehydrogenase: F8A90_13750. Then: Oxalosuccinate <=> 2-Oxoglutarate + CO2 (R00268, EC 1.1.1.42). Catalysed by isocitrate dehydrogenase: F8A90_13750. Alternatively: Isocitrate + NADP+ <=> 2-Oxoglutarate + CO2 + NADPH + H+ (R00267, EC 1.1.1.42). Catalysed by isocitrate dehydrogenase: F8A90_13750.
Step 4: 2-Oxoglutarate + Enzyme N6-(lipoyl)lysine => [Dihydrolipoyllysine-residue succinyltransferase] S-succinyldihydrolipoyllysine. 2-Oxoglutarate + Thiamin diphosphate <=> 3-Carboxy-1-hydroxypropyl-ThPP + CO2 (R00621, EC 1.2.4.2). Catalysed by 2-oxoglutarate dehydrogenase E1 component: F8A90_02530. Then: 3-Carboxy-1-hydroxypropyl-ThPP + Enzyme N6-(lipoyl)lysine <=> [Dihydrolipoyllysine-residue succinyltransferase] S-succinyldihydrolipoyllysine + Thiamin diphosphate (R03316, EC 1.2.4.2). Catalysed by 2-oxoglutarate dehydrogenase E1 component: F8A90_02530. Alternatively: 2-Oxoglutarate + Enzyme N6-(lipoyl)lysine <=> [Dihydrolipoyllysine-residue succinyltransferase] S-succinyldihydrolipoyllysine + CO2 (R01700, EC 1.2.4.2). Catalysed by 2-oxoglutarate dehydrogenase E1 component: F8A90_02530.
Step 5: [Dihydrolipoyllysine-residue succinyltransferase] S-succinyldihydrolipoyllysine <=> Succinyl-CoA + Enzyme N6-(dihydrolipoyl)lysine. Succinyl-CoA + Enzyme N6-(dihydrolipoyl)lysine <=> CoA + [Dihydrolipoyllysine-residue succinyltransferase] S-succinyldihydrolipoyllysine (R02570, EC 2.3.1.61). Catalysed by 2-oxoglutarate dehydrogenase E2 component (dihydrolipoamide succinyltransferase): odhB (F8A90_02535).
Step 6: Enzyme N6-(dihydrolipoyl)lysine <=> Enzyme N6-(lipoyl)lysine. Enzyme N6-(dihydrolipoyl)lysine + NAD+ <=> Enzyme N6-(lipoyl)lysine + NADH + H+ (R07618, EC 1.8.1.4). Catalysed by dihydrolipoyl dehydrogenase: lpdA (F8A90_02540), F8A90_06010.
Step 7: Succinyl-CoA <=> Succinate. ATP + Succinate + CoA <=> ADP + Orthophosphate + Succinyl-CoA (R00405, EC 6.2.1.5). Catalysed by succinyl-CoA synthetase alpha subunit: sucD (F8A90_02550); succinyl-CoA synthetase beta subunit: sucC (F8A90_02545). Alternatively: Succinyl-CoA + Acetate <=> Acetyl-CoA + Succinate (R10343, EC 2.8.3.18). Catalysed by succinyl-CoA:acetate CoA-transferase: F8A90_11705.
Step 8: Succinate <=> Fumarate. Quinone + Succinate <=> Hydroquinone + Fumarate (R02164, EC 1.3.5.1). Catalysed by succinate dehydrogenase flavoprotein subunit: F8A90_02520; succinate dehydrogenase iron-sulfur subunit: F8A90_02525; succinate dehydrogenase cytochrome b subunit: sdhC (F8A90_02510); succinate dehydrogenase membrane anchor subunit: sdhD (F8A90_02515).
Step 9: Fumarate <=> (S)-Malate. (S)-Malate <=> Fumarate + H2O (R01082, EC 4.2.1.2). Catalysed by fumarate hydratase, class I: F8A90_09895; fumarate hydratase, class II: F8A90_12165.
Step 10: (S)-Malate => Oxaloacetate. (S)-Malate + Quinone <=> Oxaloacetate + Hydroquinone (R00361, EC 1.1.5.4). Catalysed by malate dehydrogenase (quinone): F8A90_13435.

Pyruvate oxidation, pyruvate => acetyl-CoA (module M00307, complete in this genome)
Step 1: Pyruvate + Thiamin diphosphate => 2-(alpha-Hydroxyethyl)thiamine diphosphate. Pyruvate + Thiamin diphosphate <=> 2-(alpha-Hydroxyethyl)thiamine diphosphate + CO2 (R00014, EC 1.2.4.1). Catalysed by pyruvate dehydrogenase E1 component: aceE (F8A90_14865).
Step 2: 2-(alpha-Hydroxyethyl)thiamine diphosphate + Enzyme N6-(lipoyl)lysine <=> [Dihydrolipoyllysine-residue acetyltransferase] S-acetyldihydrolipoyllysine + Thiamin diphosphate (R03270, EC 1.2.4.1). Catalysed by pyruvate dehydrogenase E1 component: aceE.
Step 3: [Dihydrolipoyllysine-residue acetyltransferase] S-acetyldihydrolipoyllysine <=> Acetyl-CoA + Enzyme N6-(dihydrolipoyl)lysine. Acetyl-CoA + Enzyme N6-(dihydrolipoyl)lysine <=> CoA + [Dihydrolipoyllysine-residue acetyltransferase] S-acetyldihydrolipoyllysine (R02569, EC 2.3.1.12). Catalysed by pyruvate dehydrogenase E2 component (dihydrolipoyllysine-residue acetyltransferase): aceF (F8A90_14860).
Alternative to steps 1-3: Pyruvate => Acetyl-CoA. Pyruvate + CoA + NAD+ <=> Acetyl-CoA + CO2 + NADH + H+ (R00209, EC 1.2.1.104). Catalysed by pyruvate dehydrogenase E1 component: aceE; dihydrolipoyl dehydrogenase: lpdA, F8A90_06010; pyruvate dehydrogenase E2 component (dihydrolipoyllysine-residue acetyltransferase): aceF.
Step 4: Enzyme N6-(dihydrolipoyl)lysine <=> Enzyme N6-(lipoyl)lysine. Reaction R07618 (lpdA, F8A90_06010), as in step 6 of module M00009.

Further reactions
Oxaloacetate => Phosphoenolpyruvate. ATP + Oxaloacetate <=> ADP + Phosphoenolpyruvate + CO2 (R00341, EC 4.1.1.49). Catalysed by phosphoenolpyruvate carboxykinase (ATP): F8A90_12950.
Pyruvate => Oxaloacetate. ATP + Pyruvate + HCO3- <=> ADP + Orthophosphate + Oxaloacetate (R00344, EC 6.4.1.1). Catalysed by pyruvate carboxylase subunit A: F8A90_04170; pyruvate carboxylase subunit B: oadA (F8A90_04175).

Modules complete in this genome
Citrate cycle, first carbon oxidation, oxaloacetate => 2-oxoglutarate (M00010)
Citrate cycle, second carbon oxidation, 2-oxoglutarate => oxaloacetate (M00011)
Citrate cycle (TCA cycle, Krebs cycle) (M00009)
Pyruvate oxidation, pyruvate => acetyl-CoA (M00307)
Methylcitrate cycle (M00982)
